Path2Models BMID000000141774: Butirosin and neomycin biosynthesis
Organism: Polaromonas sp. (strain JS666 / ATCC BAA-500)
3 reactions and 8 genes.
The model assigns no subsystems; reactions are grouped by the KEGG pathway of their KEGG reaction, so a group may be only a fragment of its pathway. Arrows are two-way because the pipeline did not curate directions.

1. ATP:D-glucose 6-phosphotransferase (MNXR2720_i), EC 2.7.1.1, 2.7.1.2
   H(+) + beta-D-glucose 6-phosphate(2-) + ADP ⇌ ATP + D-glucopyranose  (intracellular)
   Genes: Bpro_4084
   KEGG R00299

2. FMNH2:NADP+ oxidoreductase (MNXR55424_i), EC 1.5.1.-, 1.5.1.29, 1.5.1.38, 1.5.1.39
   2 H(+) + flavin mononucleotide + NADPH ⇌ FMNH2 + NADP(+)  (intracellular)
   Genes: MetaCyc_GHI4_749_MONOMER or MetaCyc_GHI4_793_MONOMER or MetaCyc_GHI4_2941_MONOMER or MetaCyc_GHI4_3092_MONOMER or MetaCyc_GHI4_542_MONOMER
   KEGG R05706

3. FMNH2:NAD+ oxidoreductase (MNXR55427_i), EC 1.5.1.-, 1.5.1.29, 1.5.1.39, 1.5.1.41, 1.5.1.42
   2 H(+) + NADH(2-) + flavin mononucleotide ⇌ FMNH2 + NAD(+)  (intracellular)
   Genes: MetaCyc_GHI4_784_MONOMER or MetaCyc_GHI4_3069_MONOMER
   KEGG R05705